KBase model GCF_000007845.1: Sulfur metabolism
Organism: Bacillus anthracis str. Ames
4 reactions and 3 genes.
The model file names no subsystems; reactions are grouped by the subsystem or pathway that their identifiers have in BiGG, VMH, KEGG or MetaCyc, so a group may be only a fragment of its pathway.

1. AMP,sulfite:thioredoxin-disulfide oxidoreductase(adenosine-5'-phosphosulfate-forming), EC 1.8.4.10
   APS + trdrd -> AMP + H+ + Sulfite + trdox  (cytosol)
   Genes: BA_1440

2. hydrogen-sulfide:NADP+ oxidoreductase, EC 1.8.1.2, 1.8.2.2
   3 H2O + 3 NADP + H2S <-> 3 NADPH + 3 H+ + Sulfite  (cytosol)
   Genes: BA_5006

3. adenosine 3',5'-bisphosphate,sulfite:oxidized-thioredoxin oxidoreductase (3'-phosphoadenosine-5'-phosphosulfate -forming), EC 1.8.4.8
   3-phosphoadenylylsulfate + trdrd -> Adenosine 3-5-bisphosphate + H+ + Sulfite + trdox  (cytosol)
   Genes: BA_1440

4. FMNH2-dependent monooxygenase (methanesulfonate), EC 1.14.14.34
   O2 + FMNH2 + methanesulfonate -> H2O + FMN + Formaldehyde + H+ + Sulfite  (cytosol)
   Genes: BA_2919

Genes: BA_1440, BA_2919, BA_5006